# Biosynthesis of enediyne antibiotics - Rhodococcus sp. JS3073
KEGG pathway rhjs01059
Organism: Rhodococcus sp. JS3073 (Prokaryotes > Bacteria > Actinomycetota > Rhodococcus)
The steps and any description are KEGG's general ones. This genome's genes are matched to them by orthology.
Only part of this genome's gene assignments is listed here.
Class: Metabolism > Metabolism of terpenoids and polyketides

Enediyne natural products are potent antitumor antibiotics produced by a variety of Actinomycetes. Enediyne has a unique structure consisting of three building blocks: aromatic, sugar and enediyne core. The enediyne core contains two acetylenic groups conjugated to a double bond in a 9- or 10-membered ring, and it is synthesized by an iterative type I polyketide synthase and other tailoring proteins. The 10-membered enediyne such as calicheamicin also contains an allylic trisulfide group, which acts as a trigger for diradical formation. This diagram shows the biosynthesis of C-1027, maduropeptin, neocarzinostatin, kedarcidin and calicheamicin. Some aromatic moieties are synthesized via iterative type I polyketide synthases, and others are derived from chorismate and aromatic amino acids such as tyrosine and azatyrosine. Finally, the aromatic and sugar building blocks are attached to the enediyne core by acyltransferases, condensation enzymes and glucosyltransferases.

Genes
OYT95_01345: alpha/beta fold hydrolase [K21159]
OYT95_13005: epoxide hydrolase [K21159]
